ACHN_Zielinski_2017_core (PhysiCelldFBA/dfba_sbml_models): Tyrosine metabolism
Organism: Homo sapiens
4 reactions and 4 genes.
The model file names no subsystems; reactions are grouped by the subsystem or pathway that their identifiers have in BiGG, VMH, KEGG or MetaCyc, so a group may be only a fragment of its pathway.

1. 4-Hydroxyphenylpyruvate:oxygen oxidoreductase, EC 1.13.11.27
   3-(4-Hydroxyphenyl)pyruvate + O2 => CO2 + Homogentisate  (cytosol)
   Genes: HPD

2. Homogentisate:oxygen 1,2-oxidoreductase (decyclizing), EC 1.13.11.5
   Homogentisate + O2 => 4-Maleylacetoacetate + H+  (cytosol)
   Genes: HGD

3. maleylacetoacetate isomerase, EC 5.2.1.2
   4-Maleylacetoacetate => 4-Fumarylacetoacetate  (cytosol)
   Genes: GSTZ1 or GSTZ1 or GSTZ1

4. fumarylacetoacetase, EC 3.7.1.2
   4-Fumarylacetoacetate + H2O => Acetoacetate + Fumarate + H+  (cytosol)
   Genes: FAH